One subsystem of 1261059.4 (emmamglass/bacterialvaginosis_interactions), a genome-scale metabolic model of Gardnerella pickettii JCP7659: 4 reactions and 3 genes.
The model file names no subsystems; reactions are grouped by the subsystem or pathway that their identifiers have in BiGG, VMH, KEGG or MetaCyc, so a group may be only a fragment of its pathway.
Gene identifiers with a prefix, such as gvh:HMPREF9231_0240, appear to be sequence matches in KEGG and can belong to other species.

reaction | equation | compartment | EC | gene rule | PMID
butanal dehydrogenase | Butanal + NAD + CoA <-> Butyryl-CoA + NADH + H+ | cytosol | 1.2.1.10, 1.2.1.57, 1.2.1.87 | gvh:HMPREF9231_0240 | -
4-Hydroxybutanoate:NAD+ oxidoreductase | 4-Oxobutanoate + NADH + H+ <-> 4-Hydroxybutanoate + NAD | cytosol | 1.1.1.61, 1.2.1.16 | gvh:HMPREF9231_0570 | -
rxn02527 | NADH + H+ + Butanal <-> n-Butanol + NAD | cytosol | 1.1.1.- | asx:CDL62_16360 | -
ENZRXN-201-RXN | NADPH + H+ + Butanal <-> NADP + n-Butanol | cytosol | 1.1.1.- | asx:CDL62_16360 | -

Genes: gvh:HMPREF9231_0240, gvh:HMPREF9231_0570, asx:CDL62_16360

Subsystem: Butanoate metabolism